Drug metabolism - cytochrome P450 in an organism or community that the file does not name
Subsystem of FNEB7-bin-4_model_KBase_model (celawson87/reverseEcology), a genome-scale metabolic model of an organism or community that the file does not name. It holds 3 reactions and 4 genes.
The model file names no subsystems; reactions are grouped by the subsystem or pathway that their identifiers have in BiGG, VMH, KEGG or MetaCyc, so a group may be only a fragment of its pathway.

1. 4-hydroxy-5-phenyltetrahydro-1,3-oxazin-2-one:NAD+ oxidoreductase (rxn11838_c0), EC 1.1.1.1
   NAD + 4-Hydroxy-5-phenyltetrahydro-1,3-oxazin-2-one ⇌ NADH + H+ + 5-Phenyl-1,3-oxazinane-2,4-dione  (cytosol_0)
   Genes: FNEB7-bin-4.genome.CDS.4877 or FNEB7-bin-4.genome.CDS.4916 or FNEB7-bin-4.genome.CDS.3563 or FNEB7-bin-4.genome.CDS.4866

2. alcophosphamide:NAD+ oxidoreductase (rxn11809_c0), EC 1.1.1.1
   NADH + H+ + Aldophosphamide ⇌ NAD + Alcophosphamide  (cytosol_0)
   Genes: FNEB7-bin-4.genome.CDS.4916 or FNEB7-bin-4.genome.CDS.4866 or FNEB7-bin-4.genome.CDS.3563 or FNEB7-bin-4.genome.CDS.4877

3. 2-phenyl-1,3-propanediol monocarbamate:NAD+ oxidoreductase (rxn11834_c0), EC 1.1.1.1
   NAD + 2-Phenyl-1,3-propanediol monocarbamate ⇌ NADH + H+ + 3-Carbamoyl-2-phenylpropionaldehyde  (cytosol_0)
   Genes: FNEB7-bin-4.genome.CDS.4877 or FNEB7-bin-4.genome.CDS.4866 or FNEB7-bin-4.genome.CDS.3563 or FNEB7-bin-4.genome.CDS.4916

Genes: FNEB7-bin-4.genome.CDS.4877, FNEB7-bin-4.genome.CDS.4916, FNEB7-bin-4.genome.CDS.3563, FNEB7-bin-4.genome.CDS.4866